One subsystem of Path2Models BMID000000142568, a genome-scale metabolic model of Bacillus sp. JS: 5 reactions and 11 genes.
The model assigns no subsystems; reactions are grouped by the KEGG pathway of their KEGG reaction, so a group may be only a fragment of its pathway. Arrows are two-way because the pipeline did not curate directions.

- H2O + L-alanine zwitterion + NAD(+) <-> H(+) + NADH(2-) + NH4(+) + pyruvate in the intracellular. L-Alanine:NAD+ oxidoreductase (deaminating) (EC 1.4.1.1), encoded by MY9_3205. KEGG R00396.
- H2O + NAD(+) + L-glutamate <-> H(+) + NADH(2-) + NH4(+) + 2-oxoglutarate in the intracellular. L-glutamate:NAD+ oxidoreductase (deaminating) (EC 1.4.1.2, 1.4.1.3, 1.4.1.4), encoded by MY9_2306 or MY9_3871 or MY9_1053 or MY9_2014 or MY9_2015 or MY9_2242. KEGG R00243.
- CoA + acetyl phosphate(2-) <-> acetyl-CoA(4-) + phosphate in the intracellular. acetyl-CoA:phosphate acetyltransferase (EC 2.3.1.8), encoded by MY9_3856. KEGG R00230.
- taurine + (5-L-Glutamyl)-peptide <-> a peptide + 5-Glutamyl-taurine in the intracellular. (5-L-glutamyl)-peptide:taurine 5-glutamyltransferase (EC 2.3.2.2), encoded by MY9_2011 or MY9_3669. KEGG R01687.
- acetyl phosphate(2-) + ADP <-> acetate + ATP in the intracellular. ATP:acetate phosphotransferase (EC 2.7.2.1, 2.7.2.15), encoded by MY9_2945. KEGG R00315.

Genes: MY9_3205, MY9_2306, MY9_3871, MY9_1053, MY9_2014, MY9_2015, MY9_2242, MY9_3856, MY9_2011, MY9_3669, MY9_2945

Subsystem: Taurine and hypotaurine metabolism